Pantothenate and CoA biosynthesis - Nonlabens sp. MIC269
KEGG pathway nom00770
Organism: Nonlabens sp. MIC269 (Prokaryotes > Bacteria > Bacteroidota > Nonlabens)
Genes are placed on KEGG's reference pathway by orthology. The organism may not use every step.
Class: Metabolism > Metabolism of cofactors and vitamins

[Coenzyme A biosynthesis, pantothenate => CoA (module M00120, complete in this genome)]
1. Pantothenate => D-4'-Phosphopantothenate. ATP + Pantothenate <=> ADP + D-4'-Phosphopantothenate (R03018, EC 2.7.1.33). Catalysed by type III pantothenate kinase: AAT17_09220.
2. D-4'-Phosphopantothenate => (R)-4'-Phosphopantothenoyl-L-cysteine. CTP + D-4'-Phosphopantothenate + L-Cysteine <=> CMP + Diphosphate + (R)-4'-Phosphopantothenoyl-L-cysteine (R04231, EC 6.3.2.5). Catalysed by phosphopantothenoylcysteine decarboxylase / phosphopantothenate---cysteine ligase: AAT17_11785.
3. (R)-4'-Phosphopantothenoyl-L-cysteine => Pantetheine 4'-phosphate. (R)-4'-Phosphopantothenoyl-L-cysteine <=> Pantetheine 4'-phosphate + CO2 (R03269, EC 4.1.1.36). Catalysed by phosphopantothenoylcysteine decarboxylase / phosphopantothenate---cysteine ligase: AAT17_11785.
4. Pantetheine 4'-phosphate <=> Dephospho-CoA. ATP + Pantetheine 4'-phosphate <=> Diphosphate + Dephospho-CoA (R03035, EC 2.7.7.3). Catalysed by pantetheine-phosphate adenylyltransferase: AAT17_04125.
5. Dephospho-CoA => CoA. ATP + Dephospho-CoA <=> ADP + CoA (R00130, EC 2.7.1.24). Catalysed by dephospho-CoA kinase: AAT17_11825.

[Pantothenate biosynthesis, valine/L-aspartate => pantothenate (module M00119, partly present)]
1. L-Valine <=> 3-Methyl-2-oxobutanoic acid. L-Valine + 2-Oxoglutarate <=> 3-Methyl-2-oxobutanoic acid + L-Glutamate (R01214, EC 2.6.1.42). Catalysed by branched-chain amino acid aminotransferase: AAT17_00850, AAT17_01640.
2. 3-Methyl-2-oxobutanoic acid => 2-Dehydropantoate. 5,10-Methylenetetrahydrofolate + 3-Methyl-2-oxobutanoic acid + H2O <=> Tetrahydrofolate + 2-Dehydropantoate (R01226, EC 2.1.2.11). Catalysed by 3-methyl-2-oxobutanoate hydroxymethyltransferase: AAT17_00150.
3. 2-Dehydropantoate <=> (R)-Pantoate. Reaction R02472. No gene is listed for this step.
4. New starting compound: L-Aspartate => beta-Alanine. L-Aspartate <=> beta-Alanine + CO2 (R00489, EC 4.1.1.11). Catalysed by aspartate 1-decarboxylase: AAT17_06870; tyrosine decarboxylase / aspartate 1-decarboxylase: AAT17_11255.
5. (R)-Pantoate + beta-Alanine => Pantothenate. ATP + (R)-Pantoate + beta-Alanine <=> AMP + Diphosphate + Pantothenate (R02473, EC 6.3.2.1). Catalysed by pantoate--beta-alanine ligase: AAT17_06875.

[Further reactions]
  3-Aminopropanal => beta-Alanine. 3-Aminopropanal + NAD+ + H2O <=> beta-Alanine + NADH + H+ (R00904, EC 1.2.1.3). Catalysed by aldehyde dehydrogenase (NAD+): AAT17_00485, AAT17_04780.
  CoA + Apo-[acyl-carrier protein] => Acyl-carrier protein + Adenosine 3',5'-bisphosphate. CoA + Apo-[acyl-carrier protein] <=> Adenosine 3',5'-bisphosphate + Acyl-carrier protein (R01625, EC 2.7.8.-). Catalysed by 4'-phosphopantetheinyl transferase: AAT17_07780.
  Acyl-carrier protein => Pantetheine 4'-phosphate + Apo-[acyl-carrier protein]. Acyl-carrier protein + H2O <=> Pantetheine 4'-phosphate + Apo-[acyl-carrier protein] (R01623, EC 3.1.4.14). Catalysed by acyl carrier protein phosphodiesterase: AAT17_01400.
  Pantetheine => Pantetheine 4'-phosphate. ATP + Pantetheine <=> ADP + Pantetheine 4'-phosphate (R02971, EC 2.7.1.33). Catalysed by type III pantothenate kinase: AAT17_09220.
  N-((R)-Pantothenoyl)-L-cysteine => (R)-4'-Phosphopantothenoyl-L-cysteine. ATP + N-((R)-Pantothenoyl)-L-cysteine <=> ADP + (R)-4'-Phosphopantothenoyl-L-cysteine (R04391, EC 2.7.1.33). Catalysed by type III pantothenate kinase: AAT17_09220.

[Modules complete in this genome]
  Coenzyme A biosynthesis, pantothenate => CoA (M00120)
